2015_04_27_model (marichards/methanococcus): Terpenoid backbone biosynthesis
Organism: an organism or community that the file does not name
9 reactions and 4 genes.
The model file names no subsystems; reactions are grouped by the subsystem or pathway that their identifiers have in BiGG, VMH, KEGG or MetaCyc, so a group may be only a fragment of its pathway.

1. Hexaprenyl-pyrophosphate-synthase, EC 2.5.1.83
   3 PPi + all-trans-Hexaprenyl_diphosphate -> 3 Isopentenyldiphosphate + Farnesyldiphosphate  (cytosol)

2. trans,trans-Farnesyl-diphosphate:isopentenyl-diphosphate, EC 2.5.1.29
   Isopentenyldiphosphate + Farnesyldiphosphate -> PPi + Geranylgeranyl_diphosphate  (cytosol)
   Genes: mmp0045
   KEGG R02061

3. Geranyl-diphosphate:isopentenyl-diphosphate geranyltrans-transferase, EC 2.5.1.1, 2.5.1.10, 2.5.1.29
   Isopentenyldiphosphate + Geranyldiphosphate <-> PPi + Farnesyldiphosphate  (cytosol)
   Genes: mmp0045 and mmp0045 and mmp0045
   KEGG R02003

4. Isopentenyl-diphosphate delta3-delta2-isomerase, EC 5.3.3.2
   Isopentenyldiphosphate <-> DMAPP  (cytosol)
   Genes: mmp0043
   KEGG R01123

5. Dimethylallyl-diphosphate:isopentenyl-diphosphate, EC 2.5.1.1, 2.5.1.10, 2.5.1.29
   Isopentenyldiphosphate + DMAPP <-> PPi + Geranyldiphosphate  (cytosol)
   Genes: mmp0045 and mmp0045 and mmp0045
   KEGG R01658

6. (R)-Mevalonate:NADP+ oxidoreductase (CoA acylating), EC 1.1.1.34
   2 H + 2 NADPH + HMG-CoA -> CoA + 2 NADP + Mevalonic_acid  (cytosol)
   Genes: mmp0087
   KEGG R02082

7. ATP:(R)-mevalonate 5-phosphotransferase, EC 2.7.1.36
   ATP + Mevalonic_acid <-> ADP + 5-phosphomevalonate  (cytosol)
   Genes: mmp1335
   KEGG R02245

8. ATP:(R)-5-phosphomevalonate phosphotransferase, EC 2.7.4.2
   ATP + 5-phosphomevalonate -> ADP + 5-diphosphomevalonate  (cytosol)
   Genes: mmp1335
   KEGG R03245

9. ATP:(R)-5-diphosphomevalonate carboxy-lyase (dehydrating), EC 4.1.1.33
   ATP + 5-diphosphomevalonate -> CO2 + Phosphate + ADP + Isopentenyldiphosphate  (cytosol)
   KEGG R01121